Propanoate metabolism in Klebsiella pneumoniae 500 1420
Subsystem of AGORA2 Klebsiella pneumoniae 500 1420, a genome-scale metabolic model of Klebsiella pneumoniae 500 1420, version 2.01. It holds 15 reactions and 44 genes.
Reactions are grouped by the subsystem they have in other AGORA2 strains.

1. S Propane 1 2 diol dehydratase (12PPDSDH), EC 4.2.1.28
   (S)-propane-1,2-diol -> Water + Propanal  (cytoplasm)
   Genes: WP_002917676.1 or J052_RS05000 or WP_002915744.1 or J052_RS03310 or J052_RS03320 or WP_002915750.1 or J052_RS04990 or J052_RS03315 or WP_002915746.1 or J052_RS04995

2. 1,3-propanediol dehydrogenase (13PPDH), EC 1.1.1.202
   3-Hydroxypropanal + proton + Nicotinamide adenine dinucleotide - reduced -> Propane-1,3-diol + Nicotinamide adenine dinucleotide  (cytoplasm)

3. 2-Hydroxybutyrate:NAD+ Oxidoreductase (2HBO), EC 1.1.1.27
   2-Hydroxybutyrate + Nicotinamide adenine dinucleotide <-> 2-Oxobutanoate + proton + Nicotinamide adenine dinucleotide - reduced  (cytoplasm)
   Genes: J052_RS10555 or J052_RS13245 or J052_RS00825 or WP_002904491.1

4. 2-Oxobutanoate formate lyase (OBTFL), EC 2.3.1.54
   2-Oxobutanoate + Coenzyme A -> Formate + Propanoyl-CoA  (cytoplasm)
   Genes: J052_RS17145 or J052_RS06420 or J052_RS09755 or J052_RS17770

5. 2-Methylcitrate Synthase (MCITS), EC 2.3.3.5
   Water + Oxaloacetate + Propanoyl-CoA -> 2-methylcitrate(3-) + Coenzyme A + proton  (cytoplasm)
   Genes: J052_RS25275

6. Propanoyl-CoA:FAD 2,3-oxidoreductase (PPCOAOc)
   Flavin adenine dinucleotide oxidized + Propanoyl-CoA <-> Flavin adenine dinucleotide reduced + acryloyl-CoA(4-)  (cytoplasm)
   Genes: WP_004151338.1 or J052_RS20660 or J052_RS20670

7. Phosphate acetyltransferase (PTA2), EC 2.3.1.8
   hydrogenphosphate + Propanoyl-CoA -> Coenzyme A + Propanoyl phosphate  (cytoplasm)
   Genes: WP_002913196.1 or J052_RS07525 or WP_002913722.1

8. Propionate kinase (PPAKr), EC 2.7.2.1
   ADP + Propanoyl phosphate <-> ATP + Propionate  (cytoplasm)
   Genes: WP_002913195.1 or J052_RS09750 or J052_RS07530 or WP_002915859.1 or J052_RS09750 or J052_RS04915 or J052_RS09750 or WP_002915859.1

9. Acetate Coenzyme A Ligase (ADP-Forming) (ACCOAL), EC 6.2.1.13
   ATP + Coenzyme A + Propionate -> ADP + hydrogenphosphate + Propanoyl-CoA  (cytoplasm)
   Genes: (WP_002885145.1 or J052_RS24825) and unknown gene

10. S 2 Methyl 3 oxopropanoyl CoA pyruvate carboxyltransferase (PYRCT)
   (S)-methylmalonyl-CoA(5-) + Pyruvate <-> Oxaloacetate + Propanoyl-CoA  (cytoplasm)
   Genes: J052_RS23840 or WP_002886928.1

11. Malonyl CoA pyruvate carboxytransferase (MALCOAPYRCT)
   Malonyl-CoA + Pyruvate <-> Acetyl-CoA + Oxaloacetate  (cytoplasm)
   Genes: J052_RS23840 or WP_002886928.1

12. 3-Hydroxypropionate Dehydrogenase (3HPPD), EC 1.1.1.59
   3-hydroxypropionate + Nicotinamide adenine dinucleotide <-> proton + 3-oxopropanoate + Nicotinamide adenine dinucleotide - reduced  (cytoplasm)
   Genes: J052_RS13530

13. 3-Oxopropanoate:NADP+ oxidoreductase (decarboxylating, CoA-acetylating) (MMSAD5)
   Coenzyme A + 3-oxopropanoate + Nicotinamide adenine dinucleotide phosphate <-> proton + Malonyl-CoA + Nicotinamide adenine dinucleotide phosphate - reduced  (cytoplasm)
   Genes: J052_RS01620 or WP_004884666.1 or WP_002913227.1 or WP_002920570.1 or J052_RS12480

14. Acetoacetyl Coenzyme A:Acetate Coa-Transferase (AACOAT), EC 6.2.1.16
   Acetoacetate + ATP + Coenzyme A -> Acetoacetyl-CoA + AMP + Diphosphate  (cytoplasm)
   Genes: (WP_004150815.1 or J052_RS09585 or WP_002910904.1) and unknown gene

15. methylmalonyl-CoA epimerase (MME), EC 5.1.99.1
   (R)-methylmalonyl-CoA(5-) <-> (S)-methylmalonyl-CoA(5-)  (cytoplasm)
   Genes: J052_RS12365

Genes: WP_002917676.1, J052_RS05000, WP_002915744.1, J052_RS03310, J052_RS03320, WP_002915750.1, J052_RS04990, J052_RS03315, WP_002915746.1, J052_RS04995, J052_RS10555, J052_RS13245, J052_RS00825, WP_002904491.1, J052_RS13530, WP_004150815.1, J052_RS09585, WP_002910904.1, WP_002885145.1, J052_RS24825, J052_RS23840, WP_002886928.1, J052_RS25275, J052_RS12365, J052_RS01620, WP_004884666.1, WP_002913227.1, WP_002920570.1, J052_RS12480, J052_RS17145, J052_RS06420, J052_RS09755, J052_RS17770, WP_002913195.1, J052_RS09750, J052_RS07530, WP_002915859.1, J052_RS04915, WP_004151338.1, J052_RS20660, J052_RS20670, WP_002913196.1, J052_RS07525, WP_002913722.1